Methane metabolism in Coriobacterium glomerans
Subsystem of 33871.0 (lanl/friendlyNets), a genome-scale metabolic model of Coriobacterium glomerans. It holds 3 reactions and 4 genes.
The model file names no subsystems; reactions are grouped by the subsystem or pathway that their identifiers have in BiGG, VMH, KEGG or MetaCyc, so a group may be only a fragment of its pathway.

reaction | equation | compartment | EC | gene rule | PMID
D-Fructose-1,6-bisphosphate 1-phosphohydrolase | H2O + D-fructose-1,6-bisphosphate → D-fructose-6-phosphate + Phosphate | cytosol | 3.1.3.11 | AEB06842.1 | -
D-arabino-hex-3-ulose-6-phosphate isomerase | D-arabino-6-Phospho-hex-3-ulose ⇌ D-fructose-6-phosphate | cytosol | 5.3.1.27 | AEB06682.1 | -
D-fructose-1,6-bisphosphate D-glyceraldehyde-3-phosphate-lyase (glycerone-phosphate-forming) | D-fructose-1,6-bisphosphate ⇌ Glycerone-phosphate + Glyceraldehyde3-phosphate | cytosol | 4.1.2.13 | AEB06726.1 or AEB07059.1 | -